Starch and sucrose metabolism - Enterococcus sp. CR-Ec1
KEGG pathway eni00500
Organism: Enterococcus sp. CR-Ec1 (Prokaryotes > Bacteria > Bacilli > Enterococcus)
Projected from a reference pathway through KEGG orthologs, so not all of it need apply to this organism.
Only part of this genome's gene assignments is listed here.
Class: Metabolism > Carbohydrate metabolism

[Reactions]
* D-Glucose 1-phosphate => ADP-glucose. ATP + D-Glucose 1-phosphate <=> Diphosphate + ADP-glucose (R00948, EC 2.7.7.27). Catalysed by glucose-1-phosphate adenylyltransferase: glgC (CXM95_06395), glgD (CXM95_06400).
* D-Glucose 1-phosphate => UDP-glucose. UTP + D-Glucose 1-phosphate <=> Diphosphate + UDP-glucose (R00289, EC 2.7.7.9). Catalysed by UTP--glucose-1-phosphate uridylyltransferase: galU (CXM95_10740).
* Starch => D-Glucose 1-phosphate. Starch + Orthophosphate <=> Amylose + D-Glucose 1-phosphate (R02111, EC 2.4.1.1). Catalysed by pullulanase: pulA (CXM95_00285).
* beta-D-Glucose 1-phosphate <=> D-Glucose 6-phosphate (R11310, EC 5.4.2.6). Catalysed by beta-phosphoglucomutase: pgmB (CXM95_00210).
* Cellobiose => D-Glucose. Cellobiose + H2O <=> 2 D-Glucose (R00306, EC 3.2.1.21). Catalysed by beta-glucosidase: CXM95_01815, CXM95_07525, CXM95_07550.
* Cellobiose => 6-Phospho-beta-D-glucosyl-(1,4)-D-glucose. Protein N(pi)-phospho-L-histidine + Cellobiose <=> Protein histidine + 6-Phospho-beta-D-glucosyl-(1,4)-D-glucose (R11172, EC 2.7.1.205). Catalysed by cellobiose PTS system EIIC component: CXM95_05985, CXM95_06470, CXM95_11205, CXM95_12365.
* 6-Phospho-beta-D-glucosyl-(1,4)-D-glucose => D-Glucose 6-phosphate + D-Glucose. 6-Phospho-beta-D-glucosyl-(1,4)-D-glucose + H2O <=> D-Glucose + D-Glucose 6-phosphate (R00839, EC 3.2.1.86). Catalysed by 6-phospho-beta-glucosidase: CXM95_11210, CXM95_12250.
* Cellodextrin => Cellobiose + D-Glucose. Cellodextrin + (n-2) H2O <=> (n-2) D-Glucose + Cellobiose (R02887, EC 3.2.1.21). Catalysed by beta-glucosidase: CXM95_01815, CXM95_07525, CXM95_07550.
* Maltose => Maltose 6'-phosphate. Protein N(pi)-phospho-L-histidine + Maltose <=> Protein histidine + Maltose 6'-phosphate (R04111, EC 2.7.1.208). Catalysed by maltose PTS system EIICB or EIICBA component: CXM95_16070.
* Sucrose => D-Glucose + D-Fructose. Sucrose + H2O <=> D-Fructose + D-Glucose (R00801, EC 3.2.1.26). Catalysed by beta-fructofuranosidase: CXM95_12500.
* Sucrose 6-phosphate => D-Fructose + D-Glucose 6-phosphate. Sucrose 6-phosphate + H2O <=> D-Fructose + D-Glucose 6-phosphate (R03921, EC 3.2.1.26). Catalysed by beta-fructofuranosidase: CXM95_12500.
* beta-D-Glucoside => D-Glucose. beta-D-Glucoside + H2O <=> D-Glucose + ROH (R03527, EC 3.2.1.21). Catalysed by beta-glucosidase: CXM95_01815, CXM95_07525, CXM95_07550.

[Modules complete in this genome]
* Glycogen biosynthesis, glucose-1P => glycogen/starch (M00854)
